Cardiolipin Biosynthesis CL(10:0/12:0/i-14:0/22:0) (SMP0176822, PW178514)

Organism: Homo sapiens
Category: Metabolic

Summary:
Cardiolipin (CL) is an important component of the inner mitochondrial membrane where it constitutes about 20% of the total lipid composition. It is essential for the optimal function of numerous enzymes that are involved in mitochondrial energy metabolism (Wikipedia). Cardiolipin biosynthesis occurs mainly in the mitochondria, but there also exists an alternative synthesis route for CDP-diacylglycerol that takes place in the endoplasmic reticulum. This second route may supplement this pathway. All membrane-localized enzymes are coloured dark green in the image. First, dihydroxyacetone phosphate (or glycerone phosphate) from glycolysis is used by the cytosolic enzyme glycerol-3-phosphate dehydrogenase [NAD(+)] to synthesize sn-glycerol 3-phosphate. Second, the mitochondrial outer membrane enzyme glycerol-3-phosphate acyltransferase esterifies an acyl-group to the sn-1 position of sn-glycerol 3-phosphate to form 1-acyl-sn-glycerol 3-phosphate (lysophosphatidic acid or LPA). Third, the enzyme 1-acyl-sn-glycerol-3-phosphate acyltransferase converts LPA into phosphatidic acid (PA or 1,2-diacyl-sn-glycerol 3-phosphate) by esterifying an acyl-group to the sn-2 position of the glycerol backbone. PA is then transferred to the inner mitochondrial membrane to continue cardiolipin synthesis. Fourth, magnesium-dependent phosphatidate cytidylyltransferase catalyzes the conversion of PA into CDP-diacylglycerol. Fifth, CDP-diacylglycerol--glycerol-3-phosphate 3-phosphatidyltransferase synthesizes phosphatidylglycerophosphate (PGP). Sixth, phosphatidylglycerophosphatase and protein-tyrosine phosphatase dephosphorylates PGP to form phosphatidylglycerol (PG). Last, cardiolipin synthase catalyzes the synthesis of cardiolipin by transferring a phosphatidyl group from a second CDP-diacylglycerol to PG. It requires a divalent metal cation cofactor.

Proteins:
Glycerol-3-phosphate dehydrogenase [NAD(+)], cytoplasmic (GPD1, P21695); 1-Acyl-sn-glycerol-3-phosphate acyltransferase epsilon (AGPAT5, Q9NUQ2); Phosphatidate cytidylyltransferase 2 (CDS2, O95674); CDP-diacylglycerol--glycerol-3-phosphate 3-phosphatidyltransferase, mitochondrial (PGS1, Q32NB8); Phosphatidylglycerophosphatase and protein-tyrosine phosphatase 1 (PTPMT1, Q8WUK0); Cardiolipin synthase (CRLS1, Q9UJA2); Glycerol-3-phosphate acyltransferase

Genes in the diagram:
GPAM

Metabolites:
CDP-DG(10:0/12:0); Coenzyme A; Cytidine monophosphate; Cytidine triphosphate; Decanoyl-CoA; Dihydroxyacetone phosphate; Glycerol 3-phosphate; Hydrogen Ion; Lauroyl-CoA; LysoPA(10:0/0:0); NAD; NADH; PA(10:0/12:0); PG(16:0/16:0); PGP(10:0/12:0); Phosphate; Pyrophosphate; Water

Reactions among these elements:
1. Dihydroxyacetone phosphate + NADH => Glycerol 3-phosphate + NAD; enzyme: Glycerol-3-phosphate dehydrogenase [NAD(+)], cytoplasmic (GPD1)
2. Decanoyl-CoA + Glycerol 3-phosphate => Coenzyme A + LysoPA(10:0/0:0); enzyme: Glycerol-3-phosphate acyltransferase (GPAM), glycerol-3-phosphate acyltransferase
3. LysoPA(10:0/0:0) + Lauroyl-CoA => Coenzyme A + PA(10:0/12:0); enzyme: 1-Acyl-sn-glycerol-3-phosphate acyltransferase epsilon

References:
PMID 16678169, PMID 21173190, PMID 22409430, PMID 18238778, PMID 24549054, PMID 7772607, PMID 14702039, PMID 17974005